Lysine biosynthesis in Enterocloster bolteae
Subsystem of 208479.0 (lanl/friendlyNets), a genome-scale metabolic model of Enterocloster bolteae. It holds 15 reactions and 27 genes.
The model file names no subsystems; reactions are grouped by the subsystem or pathway that their identifiers have in BiGG, VMH, KEGG or MetaCyc, so a group may be only a fragment of its pathway.

reaction | equation | compartment | EC | gene rule | PMID
rxn01973_c0: N-Succinyl-LL-2,6-diaminoheptanedioate amidohydrolase | N-Succinyl-L-2,6-diaminopimelate + H2O ⇌ Succinate + LL-2,6-Diaminopimelate | cytosol | 3.5.1.18 | UOX70632.1 or UOX69175.1 or UOX72078.1 | -
rxn01974_c0: LL-2,6-Diaminoheptanedioate 2-epimerase | LL-2,6-Diaminopimelate ⇌ meso-2,6-Diaminopimelate | cytosol | 5.1.1.7 | UOX72818.1 or UOX68221.1 | -
rxn02011_c0: UDP-N-acetylmuramoyl-L-alanyl-D-glutamate:(L)-meso-2,6-diaminoheptanedioate gamma-ligase (ADP-forming) | UDP-N-acetylmuramoyl-L-alanyl-D-glutamate + ATP + meso-2,6-Diaminopimelate → ADP + Phosphate + H+ + UDP-N-acetylmuramoyl-L-alanyl-D-gamma-glutamyl-meso-2-6-diaminopimelate | cytosol | 6.3.2.13 | UOX71701.1 | -
rxn03164_c0: UDP-N-acetylmuramoyl-L-alanyl-D-glutamyl-meso-2,6-diaminoheptanedioate:D-alanyl-D-alanine ligase(ADP-forming) | ATP + Ala-Ala + UDP-N-acetylmuramoyl-L-alanyl-D-gamma-glutamyl-meso-2-6-diaminopimelate → ADP + Phosphate + H+ + UDP-N-acetylmuramoyl-L-alanyl-D-glutamyl-6-carboxy-L-lysyl-D-alanyl- D-alanine | cytosol | 6.3.2.10, 6.3.2.15 | UOX71702.1 | -
rxn01991_c0: meso-2,6-diaminoheptanedioate:NADP+ oxidoreductase (deaminating) | H2O + NADP + meso-2,6-Diaminopimelate ⇌ L-2-Amino-6-oxopimelate + NADPH + NH3 + H+ | cytosol | 1.4.1.16 | UOX71447.1 | -
rxn03012_c0: rxn03012 | L-2-Amino-6-oxopimelate → H2O + H+ + tetrahydrodipicolinate | cytosol | 3.5.99.- | - | -
rxn02929_c0: 2,3,4,5-Tetrahydrodipicolinate:NADP+ oxidoreductase | NADP + tetrahydrodipicolinate ⇌ NADPH + H+ + Dihydrodipicolinate | cytosol | 1.3.1.26 | UOX72315.1 | -
rxn39452_c0: 2,3,4,5-tetrahydrodipicolinate:NADP+ 4-oxidoreductase | H2O + NADP + tetrahydrodipicolinate ⇌ NADPH + H+ + (2S,4S)-4-Hydroxy-2,3,4,5-tetrahydrodipicolinate | cytosol | - | UOX72315.1 | -
rxn40037_c0: L-aspartate-4-semialdehyde hydro-lyase [adding pyruvate and cyclizing; (2S,4S)-4-hydroxy-2,3,4,5-tetrahydrodipicolinate-forming] | Pyruvate + L-Aspartate4-semialdehyde ⇌ (2S,4S)-4-Hydroxy-2,3,4,5-tetrahydrodipicolinate + H2O + H+ | cytosol | 4.3.3.7 | UOX70963.1 or UOX72316.1 or UOX67987.1 or UOX70051.1 or UOX69289.1 or UOX71420.1 | -
rxn39451_c0: 2,3,4,5-tetrahydrodipicolinate:NAD+ 4-oxidoreductase | H2O + NAD + tetrahydrodipicolinate ⇌ NADH + H+ + (2S,4S)-4-Hydroxy-2,3,4,5-tetrahydrodipicolinate | cytosol | 1.17.1.8 | UOX72315.1 | -
rxn03030_c0: Acetyl-CoA:L-2,3,4,5-tetrahydrodipicolinate N2-acetyltransferase | H2O + Acetyl-CoA + tetrahydrodipicolinate → CoA + L-2-Acetamido-6-oxopimelate | cytosol | 2.3.1.89 | - | -
rxn03086_c0: Acetyl-L,L-diaminopimelate aminotransferase | L-2-Acetamido-6-oxopimelate + L-Glutamate → 2-Oxoglutarate + N-acetyl-LL-2,6-diaminopimelate | cytosol | 2.6.1.- | - | -
rxn07441_c0: LL-2,6-diaminoheptanedioate:2-oxoglutarate aminotransferase | 2-Oxoglutarate + LL-2,6-Diaminopimelate → tetrahydrodipicolinate + H2O + L-Glutamate + H+ | cytosol | 2.6.1.83 | UOX68220.1 | -
rxn01972_c0: N6-Acetyl-LL-2,6-diaminoheptanedioate amidohydrolase | N-acetyl-LL-2,6-diaminopimelate + H2O ⇌ Acetate + LL-2,6-Diaminopimelate | cytosol | 3.5.1.47 | UOX68024.1 or UOX70472.1 or UOX68035.1 or UOX72302.1 or UOX67526.1 or UOX69288.1 or UOX69619.1 or UOX68569.1 or UOX70456.1 | -
rxn00313_c0: meso-2,6-diaminoheptanedioate carboxy-lyase (L-lysine-forming) | H+ + meso-2,6-Diaminopimelate → CO2 + L-Lysine | cytosol | 4.1.1.20 | UOX68502.1 or UOX69588.1 | -

Genes: UOX72818.1, UOX68221.1, UOX68024.1, UOX70472.1, UOX68035.1, UOX72302.1, UOX67526.1, UOX69288.1, UOX69619.1, UOX68569.1, UOX70456.1, UOX71701.1, UOX71447.1, UOX68502.1, UOX69588.1, UOX68220.1, UOX71702.1, UOX72315.1, UOX70632.1, UOX69175.1, UOX72078.1, UOX70963.1, UOX72316.1, UOX67987.1, UOX70051.1, UOX69289.1, UOX71420.1